One subsystem of BOFsensitivity_HTf1 (jdtibochab/sensitivityAnalysis), a genome-scale metabolic model of an organism or community that the file does not name: 12 reactions and 15 genes.

- H2O + L-Cystine => Ammonium + Pyruvate + Thiocysteine in the chloroplast. cystathionine beta-lyase, cystine (EC 4.4.1.8), encoded by maker_Scaffold_875-augustus-gene-0.232.
- H+ + Hydrogen sulfide + Ammonium + Pyruvate => L-Cysteine + H2O in the chloroplast. cystathionine beta-lyase (EC 4.4.1.8), encoded by maker_Scaffold_875-augustus-gene-0.232.
- L-Cysteine + O2 => 3-Sulfino-L-alanine + H+ in the chloroplast. cysteine dioxygenase (EC 1.13.11.20), encoded by maker_Scaffold_459-snap-gene-0.207. Enzyme present in Chlorella. Subcellular localization prediction methods determined that the reaction most likely takes place in the chloroplast. High gene homology with C. variabilis were determined. Reaction from C. reinhardtii
- 3-Sulfino-L-alanine + 2-Oxoglutarate => 3-Sulfinopyruvate + L-Glutamate in the chloroplast. aspartate aminotransferase, glutamate forming (EC 2.6.1.1), encoded by maker_Scaffold_1084-augustus-gene-0.39.
- 2-Oxoglutarate + L-Cysteate <=> 3-Sulfopyruvate + L-Glutamate in the chloroplast. aspartate aminotransferase, cysteate forming (EC 2.6.1.1), encoded by maker_Scaffold_1084-augustus-gene-0.39.
- L-Glutamate + Mercaptopyruvate => 2-Oxoglutarate + L-Cysteine in the chloroplast. aspartate aminotransferase, cysteine forming, mitochondria (EC 2.6.1.1), encoded by maker_Scaffold_1084-augustus-gene-0.39.
- O-Acetyl-L-serine + Hydrogen sulfide => Acetate + L-Cysteine in the chloroplast. cysteine synthase (EC 2.5.1.47), encoded by (maker_Scaffold_732-augustus-gene-0.46) or (augustus_masked_Scaffold_13-abinit-gene-0.17) or (maker_Scaffold_1404-augustus-gene-0.24) or (maker_Scaffold_338-augustus-gene-0.67) or (maker_Scaffold_86-augustus-gene-0.117).
- O-Acetyl-L-serine + Reduced thioredoxin + Thiosulfate => Acetate + L-Cysteine + H+ + HSO3 + Oxidized thioredoxin in the chloroplast. cysteine synthase, thioredoxin (EC 2.5.1.47), encoded by (maker_Scaffold_324-augustus-gene-0.51 and augustus_masked_Scaffold_13-abinit-gene-0.17) or (maker_Scaffold_86-augustus-gene-0.117) or (maker_Scaffold_324-augustus-gene-0.51 and maker_Scaffold_732-augustus-gene-0.46) or (maker_Scaffold_1404-augustus-gene-0.24) or (maker_Scaffold_338-augustus-gene-0.67) or (maker_Scaffold_1792-snap-gene-0.41 and augustus_masked_Scaffold_13-abinit-gene-0.17) or (maker_Scaffold_1792-snap-gene-0.41 and maker_Scaffold_732-augustus-gene-0.46) or (genemark_Scaffold_875-abinit-gene-0.68 and augustus_masked_Scaffold_13-abinit-gene-0.17) or (genemark_Scaffold_875-abinit-gene-0.68 and maker_Scaffold_732-augustus-gene-0.46) or (genemark_Scaffold_242-abinit-gene-0.5 and augustus_masked_Scaffold_13-abinit-gene-0.17) or (genemark_Scaffold_242-abinit-gene-0.5 and maker_Scaffold_732-augustus-gene-0.46) or (augustus_masked_Scaffold_797-abinit-gene-0.1 and augustus_masked_Scaffold_13-abinit-gene-0.17) or (augustus_masked_Scaffold_797-abinit-gene-0.1 and maker_Scaffold_732-augustus-gene-0.46).
- ATP + L-Cysteine + tRNA(Cys) => AMP + L-Cysteinyl-tRNA(Cys) + Diphosphate in the cytoplasm. cysteine---tRNA ligase (EC 6.1.1.16), encoded by (maker_Scaffold_25-augustus-gene-0.62) or (genemark_Scaffold_54-abinit-gene-0.48).
- 2-Oxoglutarate + L-Cysteate <=> 3-Sulfopyruvate + L-Glutamate in the mitochondria. aspartate aminotransferase, cysteate forming, mitochondria (EC 2.6.1.1), encoded by maker_Scaffold_1084-augustus-gene-0.39.
- L-Glutamate + Mercaptopyruvate => 2-Oxoglutarate + L-Cysteine in the mitochondria. aspartate aminotransferase, cysteine forming (EC 2.6.1.1), encoded by maker_Scaffold_1084-augustus-gene-0.39.
- 3-Sulfino-L-alanine + 2-Oxoglutarate => 3-Sulfinopyruvate + L-Glutamate in the mitochondria. aspartate aminotransferase, glutamate forming, mitochondria (EC 2.6.1.1), encoded by maker_Scaffold_1084-augustus-gene-0.39.

Genes: maker_Scaffold_1084-augustus-gene-0.39, maker_Scaffold_875-augustus-gene-0.232, maker_Scaffold_459-snap-gene-0.207, maker_Scaffold_732-augustus-gene-0.46, augustus_masked_Scaffold_13-abinit-gene-0.17, maker_Scaffold_1404-augustus-gene-0.24, maker_Scaffold_338-augustus-gene-0.67, maker_Scaffold_86-augustus-gene-0.117, maker_Scaffold_324-augustus-gene-0.51, maker_Scaffold_1792-snap-gene-0.41, genemark_Scaffold_875-abinit-gene-0.68, genemark_Scaffold_242-abinit-gene-0.5, augustus_masked_Scaffold_797-abinit-gene-0.1, maker_Scaffold_25-augustus-gene-0.62, genemark_Scaffold_54-abinit-gene-0.48

Subsystem: Cysteine metabolism